Exchange and demand reactions in Neisseria cinerea
Subsystem of 483.52 (emmamglass/Bacterial_Pathogens_GENRE_Database), a genome-scale metabolic model of Neisseria cinerea. It holds 42 reactions.

Boundary reactions, extracellular, both ways: L-Histidine; Manganese(IV) oxide; Na+; Tetrathionate; Co3+; TPP; K+; Dethiobiotin; Ca2+; Mg; H+; methymenaquinol 7; mql7; H2O; Phosphate; L-Alanine; L-Arginine; L-Asparagine; L-Aspartate; L-Cysteine; L-Glutamine; L-Glutamate; Glycine; L-Isoleucine; L-Leucine; L-Lysine; L-Methionine; L-Phenylalanine; L-Proline; L-Serine; L-Threonine; L-Tryptophan; L-Tyrosine; L-Valine; D-Glucose; Co2+; Mn2+; Fe2+; Cl-; Histidine; O2.
Boundary reactions, cytosol, leaves the system: Biomass.